target_model_Cluster03_t1pks (kaist-sbml/gem): Exchange
Organism: an organism or community that the file does not name
205 reactions.

- 0.002184 phosphatidylethanolamine (diisopentadecanoyl, iso-C15:0) + 0.22152 L-Valine + 0.000735 1,2-diante-isopentadecanoyl-sn-glycerol 3-phosphate + 0.000451 cardiolipin (isotetraheptadecanoyl, iso-C17:0) + 0.002592 FAD + 0.010787 lipoate (protein bound) + 0.001026 phosphatidylethanolamine (dihexadec-9enoyl, n-C16:1) + 0.008287 Pyridoxal 5'-phosphate + 0.18569 potassium + 0.06539 L-Tyrosine + 0.002427 Heme O + 0.001282 bis-molybdopterin guanine dinucleotide + 0.004433 phosphatidylethanolamine (diisohexadecanoyl, iso-C16:0) + 0.000676 1,2-diante-isoheptadecanoyl-sn-glycerol 3-phosphate + 0.007428 Fe3+ + 0.001286 Adenosylcobalamin + 0.030136 two disacharide linked murein units, tetrapeptide corsslinked tetrapeptide (A2pm->D-ala) (middle of chain) + 0.60978 L-Alanine + 0.154187 Glycogen + 0.003062 NADH + 0.004126 Sulfate + 0.004581 5,6,7,8-Tetrahydrofolate + 0.001616 phosphatidylethanolamine (diisoheptadecanoyl, iso-C17:0) + 0.000149 1,2-diisotetradecanoyl-sn-glycerol 3-phosphate + 0.13521 L-Phenylalanine + 0.00446 5,10-Methylenetetrahydrofolate + 0.000287 cardiolipin (tetrahexadec-9-enoyl, n-C16:1) + 0.0708 L-Lysine + 0.009842 Spermine + 0.006388 Fe2+ + 0.002744 NADP+ + 0.011698 [2Fe-2S] iron-sulfur cluster + 0.000314 1,2-diisoheptadecanoyl-sn-glycerol 3-phosphate + 0.003536 glycerol teichoic acid (n=25), unlinked, unsubstituted + 0.10035 GTP + 0.00235 molybdopterin guanine dinucleotide + 0.001068 Triacylglycerol (trihexadec-9-enoyl, n-C16:1) + 0.000425 1,2-diisopentadecanoyl-sn-glycerol 3-phosphate + 0.003778 phosphatidylethanolamine (diante-isopentadecanoyl, ante-iso-C15:0) + 0.000796 Triacylglycerol (triisotetradecanoyl, iso-C14:0) + 0.000344 phosphatidylinositol (diisohexadecanoyl, iso-C16:0) + 0.004952 Calcium + 0.004952 Chloride + 0.000863 1,2-diisohexadecanoyl-sn-glycerol 3-phosphate + 0.13226 CTP + 0.00031 phosphatidylinositol (dihexadecanoyl, n-C16:0) + 9.8e-05 cardiolipin (tetratetradecanoyl, n-C14:0) + 0.002273 Triacylglycerol (triisopentadecanoyl, iso-C15:0) + 0.12059 L-Methionine + 0.000364 Triacylglycerol (tritetradecanoyl, n-C14:0) + 0.005085 S-Adenosyl-L-methionine + 0.000324 Zinc + 0.000125 phosphatidylinositol (diisoheptadecanoyl, iso-C17:0) + 0.000293 phosphatidylinositol (diante-isopentadecanoyl, ante-iso-C15:0) + 0.002198 Undecaprenyl diphosphate + 0.004185 mycothiol (reduced) + 0.003536 glycerol teichoic acid (n=25), unlinked, D-ala substituted + 0.03275 L-Tryptophan + 0.000764 phosphatidylethanolamine (diisotetradecanoyl, iso-C14:0) + 0.000227 Triacylglycerol (tripentadecanoyl, n-C15:0) + 0.019494 1,5-Diaminopentane + 0.042326 dCTP + 0.08069 L-Cysteine + 0.083227 UDP-N-acetyl-D-glucosamine + 0.17554 UTP + 0.000269 phosphatidylinositol (diante-isoheptadecanoyl, ante-iso-C17:0) + 0.004614 Triacylglycerol (triisohexadecanoyl, iso-C16:0) + 0.00266 CoA + 0.003066 NAD+ + 0.087643 Trehalose + 0.00274 NADPH + 0.003306 Protoheme + 0.13981 L-Leucine + 8e-05 phosphatidylinositol (dihexadec-9enoyl, n-C16:1) + 0.016297 dGTP + 2.4e-05 Co2+ + 0.001116 cardiolipin (tetrahexadecanoyl, n-C16:0) + 0.00258 Menaquinol 9 + 7e-06 Molybdate + 0.001238 cardiolipin (isotetrahexadecanoyl, iso-C16:0) + 0.00481 Thiamine diphosphate + 0.004309 10-Formyltetrahydrofolate + 0.005849 [4Fe-4S] iron-sulfur cluster + 0.001055 cardiolipin (ante-isotetrapentadecanoyl, ante-iso-C15:0) + 0.37332 L-Proline + 0.022527 Putrescine + 71.6244 H2O + 0.25085 L-Glutamate + 0.002387 Heme A + 0.000218 phosphatidylethanolamine (dipentadecanoyl, n-C15:0) + 0.000349 phosphatidylethanolamine (ditetradecanoyl, n-C14:0) + 2.7e-05 phosphatidylinositol (ditetradecanoyl, n-C14:0) + 0.166453 UDPgalactose + 0.008253 magnesium + 0.00097 cardiolipin (ante-isotetraheptadecanoyl, ante-iso-C17:0) + 0.24831 L-Isoleucine + 0.003933 Triacylglycerol (triante-isopentadecanoyl, ante-iso-C15:0) + 5.9e-05 phosphatidylinositol (diisotetradecanoyl, iso-C14:0) + 0.21339 L-Serine + 0.07991 L-Histidine + 0.02984 two linked disacharide tetrapeptide murein units (uncrosslinked, middle of chain) + 0.55317 Glycine + 0.000307 nickel + 6.8e-05 1,2-ditetradecanoyl-sn-glycerol 3-phosphate + 0.18343 L-Asparagine + 0.10195 L-Arginine + 0.002236 Siroheme + 0.003536 glycerol teichoic acid (n=25), unlinked, glucose substituted + 0.000213 cardiolipin (isotetratetradecanoyl, iso-C14:0) + 0.26691 L-Threonine + 0.001682 Triacylglycerol (triisoheptadecanoyl, iso-C17:0) + 0.003614 Triacylglycerol (triante-isoheptadecanoyl, ante-iso-C17:0) + 0.00416 Triacylglycerol (trihexadecanoyl, n-C16:0) + 0.013699 Spermidine + 4.2e-05 1,2-dipentadecanoyl-sn-glycerol 3-phosphate + 0.008349 Biotin + 6.1e-05 cardiolipin (tetrapentadecanoyl, n-C15:0) + 0.00061 cardiolipin (isotetrapentadecanoyl, iso-C15:0) + 0.005397 Riboflavin + 1.7e-05 phosphatidylinositol (dipentadecanoyl, n-C15:0) + 0.003997 phosphatidylethanolamine (dihexadecanoyl, n-C16:0) + 0.18599 L-Aspartate + 0.000778 1,2-dihexadecanoyl-sn-glycerol 3-phosphate + 0.016297 dATP + 0.1418 L-Glutamine + 0.042326 dTTP + 75.8105 ATP + 0.0002 1,2-dihexadec-9-enoyl-sn-glycerol 3-phosphate + 0.012379 Ammonium + 0.000674 Cu2+ + 0.000658 Mn2+ + 0.003472 phosphatidylethanolamine (diante-isoheptadecanoyl, ante-iso-C17:0) + 0.004431 5-Methyltetrahydrofolate + 0.000169 phosphatidylinositol (diisopentadecanoyl, iso-C15:0) -> 0.24968 UDP + 75.7 Phosphate + 76.5855 H+ + 75.7 ADP + 0.635847 Diphosphate in the cytoplasm. S. coelicolor biomass objective function - with 75.7 GAM estimate, no gene assigned.
- p-Cresol + p-Cresol -> in the cytoplasm. Sink needed to allow p-Cresol to leave system, no gene assigned.
- 5'-deoxyribose + 5'-deoxyribose -> in the cytoplasm. Sink needed to allow 5'-deoxyribose to leave system, no gene assigned.
- S-Adenosyl-4-methylthio-2-oxobutanoate + S-Adenosyl-4-methylthio-2-oxobutanoate -> in the cytoplasm. Sink needed to allow S-Adenosyl-4-methylthio-2-oxobutanoate to leave system, no gene assigned.
- Dialuric acid + Dialuric acid -> in the cytoplasm. Sink needed to allow dialuric acid to leave system, no gene assigned.
- 1,4-alpha-D-glucan + 1,4-alpha-D-glucan -> in the extracellular. 1,4-alpha-D-glucan exchange, no gene assigned.
- 1,5-Diaminopentane + 1,5-Diaminopentane -> in the extracellular. 1,5-Diaminopentane exchange, no gene assigned.
- 1-alpha-D-Galactosyl-myo-inositol + 1-alpha-D-Galactosyl-myo-inositol -> in the extracellular. 1-alpha-D-Galactosyl-myo-inositol exchange, no gene assigned.
- 2',3'-Cyclic AMP + 2',3'-Cyclic AMP -> in the extracellular. 2',3'-Cyclic AMP exchange, no gene assigned.
- 2',3'-Cyclic CMP + 2',3'-Cyclic CMP -> in the extracellular. 2',3'-Cyclic CMP exchange, no gene assigned.
- 2',3'-Cyclic GMP + 2',3'-Cyclic GMP -> in the extracellular. 2',3'-Cyclic GMP exchange, no gene assigned.
- 2',3'-Cyclic UMP + 2',3'-Cyclic UMP -> in the extracellular. 2',3'-Cyclic UMP exchange, no gene assigned.
- meso-2,6-Diaminoheptanedioate + meso-2,6-Diaminoheptanedioate -> in the extracellular. meso-2,6-Diaminoheptanedioate exchange, no gene assigned.
- 2-Dehydro-3-deoxy-D-gluconate + 2-Dehydro-3-deoxy-D-gluconate -> in the extracellular. 2-Dehydro-3-deoxy-D-gluconate exchange, no gene assigned.
- 3'-AMP + 3'-AMP -> in the extracellular. 3'-AMP exchange, no gene assigned.
- 3'-cmp + 3'-cmp -> in the extracellular. 3'-cmp exchange, no gene assigned.
- 3'-GMP + 3'-GMP -> in the extracellular. 3'-GMP exchange, no gene assigned.
- 3'-UMP + 3'-UMP -> in the extracellular. 3'-UMP exchange, no gene assigned.
- 4-Aminobutanoate + 4-Aminobutanoate -> in the extracellular. 4-Aminobutanoate exchange, no gene assigned.
- 5-Dehydro-D-gluconate + 5-Dehydro-D-gluconate -> in the extracellular. 5-Dehydro-D-gluconate exchange, no gene assigned.
- 5-Methylthio-D-ribose + 5-Methylthio-D-ribose -> in the extracellular. 5-Methylthio-D-ribose exchange, no gene assigned.
- D-Arabinitol + D-Arabinitol -> in the extracellular. D-arabinitol transport via ABC system, no gene assigned.
- Acetate + Acetate -> in the extracellular. Acetate exchange, no gene assigned.
- Acetaldehyde + Acetaldehyde -> in the extracellular. Acetaldehyde exchange, no gene assigned.
- N-Acetyl-D-glucosamine + N-Acetyl-D-glucosamine -> in the extracellular. N-Acetyl-D-glucosamine exchange, no gene assigned.
- O-Acetyl-L-serine + O-Acetyl-L-serine -> in the extracellular. O-Acetyl-L-serine exchange, no gene assigned.
- Adenine + Adenine -> in the extracellular. Adenine exchange, no gene assigned.
- Adenosine + Adenosine -> in the extracellular. Adenosine exchange, no gene assigned.
- Agmatine + Agmatine -> in the extracellular. Agmatine exchange, no gene assigned.
- 2-Oxoglutarate + 2-Oxoglutarate -> in the extracellular. 2-Oxoglutarate exchange, no gene assigned.
- D-Alanyl-D-alanine + D-Alanyl-D-alanine -> in the extracellular. D-Alanyl-D-alanine exchange, no gene assigned.
- beta-Alanine + beta-Alanine -> in the extracellular. beta-Alanine exchange, no gene assigned.
- D-Alanine + D-Alanine -> in the extracellular. D-Alanine exchange, no gene assigned.
- L-Alanine + L-Alanine -> in the extracellular. L-Alanine exchange, no gene assigned.
- Allantoin + Allantoin -> in the extracellular. Allantoin exchange, no gene assigned.
- AMP + AMP -> in the extracellular. AMP exchange, no gene assigned.
- L-Arabinose + L-Arabinose -> in the extracellular. L-Arabinose exchange, no gene assigned.
- L-Arginine + L-Arginine -> in the extracellular. L-Arginine exchange, no gene assigned.
- L-Asparagine + L-Asparagine -> in the extracellular. L-Asparagine exchange, no gene assigned.
- arsenite + arsenite -> in the extracellular. arsenite exchange, no gene assigned.
- L-Aspartate + L-Aspartate -> in the extracellular. L-Aspartate exchange, no gene assigned.
- (R)-3-Hydroxybutanoate + (R)-3-Hydroxybutanoate -> in the extracellular. (R)-3-Hydroxybutanoate exchange, no gene assigned.
- Biotin + Biotin -> in the extracellular. Biotin exchange, no gene assigned.
- Calcium + Calcium <-> in the extracellular. Calcium exchange, no gene assigned.
- Cobinamide + Cobinamide -> in the extracellular. Cobinamide exchange, no gene assigned.
- Cob(I)alamin + Cob(I)alamin -> in the extracellular. Cob(I)alamin exchange, no gene assigned.
- Cadmium + Cadmium -> in the extracellular. Cadmium exchange, no gene assigned.
- calcium-dependent antibiotics 2b + calcium-dependent antibiotics 2b -> in the extracellular. calcium-dependent antibiotics 2b exchange, no gene assigned.
- Cellobiose + Cellobiose -> in the extracellular. cellobiose exchange, no gene assigned.
- Choline + Choline -> in the extracellular. Choline exchange, no gene assigned.
- N,N'-diacetylchitobiose + N,N'-diacetylchitobiose -> in the extracellular. chitobiose exchange, no gene assigned.
- Citrate + Citrate -> in the extracellular. Citrate exchange, no gene assigned.
- Chloride + Chloride <-> in the extracellular. Chloride exchange, no gene assigned.
- CMP + CMP -> in the extracellular. CMP exchange, no gene assigned.
- CO2 + CO2 <-> in the extracellular. CO2 exchange, no gene assigned.
- Co2+ + Co2+ <-> in the extracellular. Co2+ exchange, no gene assigned.
- Coelichelin (unloaded) + Coelichelin (unloaded) -> in the extracellular. coelichelin exchange, no gene assigned.
- Cytosine + Cytosine -> in the extracellular. Cytosine exchange, no gene assigned.
- Cu+ + Cu+ -> in the extracellular. Cu+ exchange, no gene assigned.
- Cu2+ + Cu2+ <-> in the extracellular. Cu2+ exchange, no gene assigned.
- L-Cysteine + L-Cysteine -> in the extracellular. L-Cysteine exchange, no gene assigned.
- Cytidine + Cytidine -> in the extracellular. Cytidine exchange, no gene assigned.
- Deoxyadenosine + Deoxyadenosine -> in the extracellular. Deoxyadenosine exchange, no gene assigned.
- dAMP + dAMP -> in the extracellular. dAMP exchange, no gene assigned.
- dCMP + dCMP -> in the extracellular. dCMP exchange, no gene assigned.
- Deoxycytidine + Deoxycytidine -> in the extracellular. Deoxycytidine exchange, no gene assigned.
- Ferrioxamine B (unloaded) + Ferrioxamine B (unloaded) -> in the extracellular. desferrioxamine B exchange, no gene assigned.
- Ferrioxamine E (unloaded) + Ferrioxamine E (unloaded) -> in the extracellular. desferrioxamine E exchange, no gene assigned.
- dGMP + dGMP -> in the extracellular. dGMP exchange, no gene assigned.
- Deoxyguanosine + Deoxyguanosine -> in the extracellular. Deoxyguanosine exchange, no gene assigned.
- Dihydroxyacetone + Dihydroxyacetone -> in the extracellular. Dihydroxyacetone exchange, no gene assigned.
- dIMP + dIMP -> in the extracellular. dIMP exchange, no gene assigned.
- Deoxyinosine + Deoxyinosine -> in the extracellular. Deoxyinosine exchange, no gene assigned.
- Deoxyribose + Deoxyribose -> in the extracellular. Deoxyribose exchange, no gene assigned.
- dTMP + dTMP -> in the extracellular. dTMP exchange, no gene assigned.
- dUMP + dUMP -> in the extracellular. dUMP exchange, no gene assigned.
- Deoxyuridine + Deoxyuridine -> in the extracellular. Deoxyuridine exchange, no gene assigned.
- Epimelibiose + Epimelibiose -> in the extracellular. epimelibiose exchange, no gene assigned.
- Ethanolamine + Ethanolamine -> in the extracellular. Ethanolamine exchange, no gene assigned.
- Ethanol + Ethanol -> in the extracellular. Ethanol exchange, no gene assigned.
- Formaldehyde + Formaldehyde -> in the extracellular. Formaldehyde exchange, no gene assigned.
- Fe2+ + Fe2+ <-> in the extracellular. Fe2+ exchange, no gene assigned.
- Fe3+ + Fe3+ <-> in the extracellular. Fe3+ exchange, no gene assigned.
- Ferricoelichelin + Ferricoelichelin -> in the extracellular. ferricoelichelin exchange, no gene assigned.
- Ferrioxamine B + Ferrioxamine B -> in the extracellular. ferrioxamine B exchange, no gene assigned.
- Ferrioxamine E + Ferrioxamine E -> in the extracellular. ferrioxamine E exchange, no gene assigned.
- Formate + Formate -> in the extracellular. Formate exchange, no gene assigned.
- D-Fructose + D-Fructose -> in the extracellular. D-Fructose exchange, no gene assigned.
- Fumarate + Fumarate -> in the extracellular. Fumarate exchange, no gene assigned.
- sn-Glycero-3-phosphocholine + sn-Glycero-3-phosphocholine -> in the extracellular. sn-Glycero-3-phosphocholine exchange, no gene assigned.
- sn-Glycero-3-phosphoethanolamine + sn-Glycero-3-phosphoethanolamine -> in the extracellular. sn-Glycero-3-phosphoethanolamine exchange, no gene assigned.
- Glycerophosphoglycerol + Glycerophosphoglycerol -> in the extracellular. Glycerophosphoglycerol exchange, no gene assigned.
- sn-Glycero-3-phospho-1-inositol + sn-Glycero-3-phospho-1-inositol -> in the extracellular. sn-Glycero-3-phospho-1-inositol exchange, no gene assigned.
- Glycerophosphoserine + Glycerophosphoserine -> in the extracellular. Glycerophosphoserine exchange, no gene assigned.
- gamma-actinorhodin + gamma-actinorhodin -> in the extracellular. gamma-actinorhodin exchange, no gene assigned.
- D-Galactose + D-Galactose -> in the extracellular. D-Galactose exchange, no gene assigned.
- D-Galactonate + D-Galactonate -> in the extracellular. D-Galactonate exchange, no gene assigned.
- Galactosylglycerol + Galactosylglycerol -> in the extracellular. galactosylglycerol exchange, no gene assigned.
- D-Glucose + D-Glucose <-> in the extracellular. D-Glucose exchange, no gene assigned.
- D-Gluconate + D-Gluconate -> in the extracellular. D-Gluconate exchange, no gene assigned.
- D-Glucarate + D-Glucarate -> in the extracellular. D-Glucarate exchange, no gene assigned.
- L-Glutamine + L-Glutamine -> in the extracellular. L-Glutamine exchange, no gene assigned.
- L-Glutamate + L-Glutamate -> in the extracellular. L-Glutamate exchange, no gene assigned.
- Glycine + Glycine -> in the extracellular. Glycine exchange, no gene assigned.
- D-Glyceraldehyde + D-Glyceraldehyde -> in the extracellular. D-Glyceraldehyde exchange, no gene assigned.
- Glycine betaine + Glycine betaine -> in the extracellular. Glycine betaine exchange, no gene assigned.
- Glycerol + Glycerol -> in the extracellular. Glycerol exchange, no gene assigned.
- Glycerol 3-phosphate + Glycerol 3-phosphate -> in the extracellular. Glycerol 3-phosphate exchange, no gene assigned.
- Glycolate + Glycolate -> in the extracellular. Glycolate exchange, no gene assigned.
- (R)-Glycerate + (R)-Glycerate -> in the extracellular. (R)-Glycerate exchange, no gene assigned.
- GMP + GMP -> in the extracellular. GMP exchange, no gene assigned.
- Guanosine + Guanosine -> in the extracellular. Guanosine exchange, no gene assigned.
- Guanine + Guanine -> in the extracellular. Guanine exchange, no gene assigned.
- H+ + H+ <-> in the extracellular. H+ exchange, no gene assigned.
- H2O + H2O <-> in the extracellular. H2O exchange, no gene assigned.
- Hydrogen peroxide + Hydrogen peroxide -> in the extracellular. Hydrogen peroxide exchange, no gene assigned.
- Hydrogen sulfide + Hydrogen sulfide -> in the extracellular. Hydrogen sulfide exchange, no gene assigned.
- L-Histidine + L-Histidine -> in the extracellular. L-Histidine exchange, no gene assigned.
- L-Homoserine + L-Homoserine -> in the extracellular. L-Homoserine exchange, no gene assigned.
- L-Idonate + L-Idonate -> in the extracellular. L-Idonate exchange, no gene assigned.
- L-Isoleucine + L-Isoleucine -> in the extracellular. L-Isoleucine exchange, no gene assigned.
- IMP + IMP -> in the extracellular. IMP exchange, no gene assigned.
- Indole + Indole -> in the extracellular. Indole exchange, no gene assigned.
- myo-Inositol + myo-Inositol -> in the extracellular. myo-Inositol exchange, no gene assigned.
- Inosine + Inosine -> in the extracellular. Inosine exchange, no gene assigned.
- potassium + potassium <-> in the extracellular. K+ exchange, no gene assigned.
- D-Lactate + D-Lactate -> in the extracellular. D-lactate exchange, no gene assigned.
- L-Lactate + L-Lactate -> in the extracellular. L-Lactate exchange, no gene assigned.
- L-alanine-D-glutamate + L-alanine-D-glutamate -> in the extracellular. L-alanine-D-glutamate exchange, no gene assigned.
- Lactose + Lactose -> in the extracellular. Lactose exchange, no gene assigned.
- L-Leucine + L-Leucine -> in the extracellular. L-Leucine exchange, no gene assigned.
- Lipoate + Lipoate -> in the extracellular. Lipoate exchange, no gene assigned.
- L-Lysine + L-Lysine -> in the extracellular. L-Lysine exchange, no gene assigned.
- L-Lyxose + L-Lyxose -> in the extracellular. L-Lyxose exchange, no gene assigned.
- L-Malate + L-Malate -> in the extracellular. L-Malate exchange, no gene assigned.
- Maltose + Maltose -> in the extracellular. Maltose exchange, no gene assigned.
- Maltoheptaose + Maltoheptaose -> in the extracellular. Maltoheptaose exchange, no gene assigned.
- Maltohexaose + Maltohexaose -> in the extracellular. Maltohexaose exchange, no gene assigned.
- Maltopentaose + Maltopentaose -> in the extracellular. Maltopentaose exchange, no gene assigned.
- Maltotriose + Maltotriose -> in the extracellular. Maltotriose exchange, no gene assigned.
- Maltotetraose + Maltotetraose -> in the extracellular. Maltotetraose exchange, no gene assigned.
- D-Mannose + D-Mannose -> in the extracellular. D-Mannose exchange, no gene assigned.
- Melibiose + Melibiose -> in the extracellular. Melibiose exchange, no gene assigned.
- Melibiitol + Melibiitol -> in the extracellular. melibiitol exchange, no gene assigned.
- Methanol + Methanol -> in the extracellular. methanol exchange, no gene assigned.
- L-Methionine + L-Methionine -> in the extracellular. L-Methionine exchange, no gene assigned.
- magnesium + magnesium <-> in the extracellular. Mg exchange, no gene assigned.
- Mn2+ + Mn2+ <-> in the extracellular. Mn2+ exchange, no gene assigned.
- D-Mannitol + D-Mannitol -> in the extracellular. D-Mannitol exchange, no gene assigned.
- Molybdate + Molybdate <-> in the extracellular. Molybdate exchange, no gene assigned.
- Nitrous oxide + Nitrous oxide -> in the extracellular. Nitrous oxide exchange, no gene assigned.
- Sodium + Sodium <-> in the extracellular. Sodium exchange, no gene assigned.
- Nicotinate + Nicotinate -> in the extracellular. Nicotinate exchange, no gene assigned.
- Ammonium + Ammonium <-> in the extracellular. Ammonia exchange, no gene assigned.
- nickel + nickel <-> in the extracellular. Ni2+ exchange, no gene assigned.
- NMN + NMN -> in the extracellular. NMN exchange, no gene assigned.
- Nitric oxide + Nitric oxide -> in the extracellular. Nitric oxide exchange, no gene assigned.
- Nitrite + Nitrite -> in the extracellular. Nitrite exchange, no gene assigned.
- Nitrate + Nitrate -> in the extracellular. Nitrate exchange, no gene assigned.
- O2 + O2 <-> in the extracellular. O2 exchange, no gene assigned.
- Ornithine + Ornithine -> in the extracellular. Ornithine exchange, no gene assigned.
- Orotate + Orotate -> in the extracellular. Orotate exchange, no gene assigned.
- Phenylacetaldehyde + Phenylacetaldehyde -> in the extracellular. Phenylacetaldehyde exchange, no gene assigned.
- L-Phenylalanine + L-Phenylalanine -> in the extracellular. L-Phenylalanine exchange, no gene assigned.
- Phosphate + Phosphate <-> in the extracellular. Phosphate exchange, no gene assigned.
- (R)-Pantothenate + (R)-Pantothenate -> in the extracellular. (R)-Pantothenate exchange, no gene assigned.
- Propionate (n-C3:0) + Propionate (n-C3:0) -> in the extracellular. Propionate exchange, no gene assigned.
- L-Proline + L-Proline -> in the extracellular. L-Proline exchange, no gene assigned.
- Putrescine + Putrescine -> in the extracellular. Putrescine exchange, no gene assigned.
- Pyridoxamine + Pyridoxamine -> in the extracellular. Pyridoxamine exchange, no gene assigned.
- Pyridoxal + Pyridoxal -> in the extracellular. Pyridoxal exchange, no gene assigned.
- Pyridoxine + Pyridoxine -> in the extracellular. Pyridoxine exchange, no gene assigned.
- Pyruvate + Pyruvate -> in the extracellular. Pyruvate exchange, no gene assigned.
- Raffinose + Raffinose -> in the extracellular. raffinose exchange, no gene assigned.
- D-Ribose + D-Ribose -> in the extracellular. D-Ribose exchange, no gene assigned.
- L-Rhamnose + L-Rhamnose -> in the extracellular. L-Rhamnose exchange, no gene assigned.
- Salicin + Salicin -> in the extracellular. Salicin exchange, no gene assigned.
- D-Sorbitol + D-Sorbitol -> in the extracellular. D-Sorbitol exchange, no gene assigned.
- L-Serine + L-Serine -> in the extracellular. L-Serine exchange, no gene assigned.
- Shikimate + Shikimate -> in the extracellular. Shikimate exchange, no gene assigned.
- Sulfate + Sulfate <-> in the extracellular. Sulfate exchange, no gene assigned.
- Spermidine + Spermidine -> in the extracellular. Spermidine exchange, no gene assigned.
- Succinate + Succinate -> in the extracellular. Succinate exchange, no gene assigned.
- D-tartrate + D-tartrate -> in the extracellular. D-tartrate exchange, no gene assigned.
- Taurine + Taurine -> in the extracellular. Taurine exchange, no gene assigned.
- Thiamin + Thiamin -> in the extracellular. Thiamin exchange, no gene assigned.
- L-Threonine + L-Threonine -> in the extracellular. L-Threonine exchange, no gene assigned.
- Thymine + Thymine -> in the extracellular. Thymine exchange, no gene assigned.
- Thymidine + Thymidine -> in the extracellular. Thymidine exchange, no gene assigned.
- Trehalose + Trehalose -> in the extracellular. Trehalose exchange, no gene assigned.
- L-Tryptophan + L-Tryptophan -> in the extracellular. L-Tryptophan exchange, no gene assigned.
- tungstate + tungstate <-> in the extracellular. tungstate exchange, no gene assigned.
- L-Tyrosine + L-Tyrosine -> in the extracellular. L-Tyrosine exchange, no gene assigned.
- UMP + UMP -> in the extracellular. UMP exchange, no gene assigned.
- Uracil + Uracil -> in the extracellular. Uracil exchange, no gene assigned.
- Urea + Urea -> in the extracellular. Urea exchange, no gene assigned.
- Uridine + Uridine -> in the extracellular. Uridine exchange, no gene assigned.
- L-Valine + L-Valine -> in the extracellular. L-Valine exchange, no gene assigned.
- Vanillate + Vanillate -> in the extracellular. Vanillate exchange, no gene assigned.
- Xanthine + Xanthine -> in the extracellular. Xanthine exchange, no gene assigned.
- Xanthosine 5'-phosphate + Xanthosine 5'-phosphate -> in the extracellular. Xanthosine 5'-phosphate exchange, no gene assigned.
- Xanthosine + Xanthosine -> in the extracellular. Xanthosine exchange, no gene assigned.
- D-Xylose + D-Xylose -> in the extracellular. D-Xylose exchange, no gene assigned.
- Xylitol + Xylitol -> in the extracellular. Xylitol exchange, no gene assigned.
- Zinc + Zinc <-> in the extracellular. Zinc exchange, no gene assigned.